Model Exported from COBRA Toolbox (emilpaulitz/PCM), a genome-scale metabolic model of Synechocystis sp. PCC 6803: subsystems with one or two reactions

Biomass
- 0.000223 10-Formyltetrahydrofolate [cytosol] + 0.000223 5-Methyltetrahydrofolate [cytosol] + 0.000279 Acetyl-CoA [cytosol] + 0.000223 Cobamide coenzyme [cytosol] + 0.39075 L-Alanine [cytosol] + 0.000223 S-Adenosyl-L-methionine [cytosol] + 0.23195 L-Arginine [cytosol] + 0.18658 L-Asparagine [cytosol] + 0.23149 L-Aspartate [cytosol] + 0.00026324 alpha-Tocopherol [cytosol] + 38.5262 ATP [cytosol] + 0.0034222 beta-Carotene [cytosol] + 1.4478e-05 beta-Tocopherol [cytosol] + 0.004512 Calcium cation [cytosol] + 0.021191 Chlorophyll a [cytosol] + 0.000223 Chorismate [cytosol] + 0.0001675 CoA [cytosol] + 0.0030293 Cobalt ion [cytosol] + 0.1241 CTP [cytosol] + 0.003008 Copper [cytosol] + 0.045834 L-Cysteine [cytosol] + 0.026311 dATP [cytosol] + 0.024022 dCTP [cytosol] + 0.024092 dGTP [cytosol] + 0.00022376 delta-Tocopherol [cytosol] + 0.026402 dTTP [cytosol] + 0.025228 Peptidoglycan [periplasm] + 0.0025182 Echinenone [cytosol] + 0.0002233 FAD [cytosol] + 0.006816 Fe2+ [cytosol] + 0.006816 Fe3+ [cytosol] + 0.0016142 gamma-Carotene [cytosol] + 0.25602 L-Glutamine [cytosol] + 0.27871 L-Glutamate [cytosol] + 0.33982 Glycine [cytosol] + 0.000223 Glutathione [cytosol] + 1.4478e-05 gamma-Tocopherol [cytosol] + 0.13259 GTP [cytosol] + 33.7899 H2O [cytosol] + 0.000223 Heme A [cytosol] + 0.000223 Heme O [cytosol] + 0.085649 L-Histidine [cytosol] + 0.28889 L-Isoleucine [cytosol] + 0.1692 Potassium cation [cytosol] + 0.52501 L-Leucine [cytosol] + 0.025228 Lipid A disaccharide [cytosol] + 0.1926 L-Lysine [cytosol] + 3.1267e-05 Malonyl-CoA [cytosol] + 0.090279 L-Methionine [cytosol] + 0.0075733 Magnesium cation [cytosol] + 0.0002233 5,10-Methylenetetrahydrofolate [cytosol] + 0.003029 Manganese [cytosol] + 0.0030293 Molybdate [cytosol] + 0.003787 Sodium cation [cytosol] + 0.0017867 NAD+ [cytosol] + 4.4667e-05 NADH [cytosol] + 0.00011167 NADP+ [cytosol] + 0.000335 NADPH [cytosol] + 0.01136 NH4+ [cytosol] + 0.18473 L-Phenylalanine [cytosol] + 0.00022333 Heme [cytosol] + 0.0016444 Phylloquinone [cytosol] + 0.23611 L-Proline [cytosol] + 0.03327 Putrescine [cytosol] + 0.00022333 Riboflavin [cytosol] + 0.26713 L-Serine [cytosol] + 0.003787 Sulfate [cytosol] + 0.0067443 Spermidine [cytosol] + 9.8267e-05 Succinyl-CoA [cytosol] + 0.00022333 Tetrahydrofolate [cytosol] + 0.25278 L-Threonine [cytosol] + 0.071297 L-Tryptophan [cytosol] + 0.13426 L-Tyrosine [cytosol] + 5.353e-05 di-trans,poly-cis-Undecaprenyl diphosphate [cytosol] + 0.13735 UTP [cytosol] + 0.31019 L-Valine [cytosol] + 0.0029056 Zeaxanthin [cytosol] + 0.003008 Zinc cation [cytosol] + 0.020767 Digalactosyl-diacylglycerol(n-C16) [cytosol] + 0.0015338 Digalactosyl-diacylglycerol(n-C16_1) [cytosol] + 0.0003552 Digalactosyl-diacylglycerol(n-C18_0) [cytosol] + 0.00046418 Digalactosyl-diacylglycerol(n-C18_1) [cytosol] + 0.00046418 Digalactosyl-diacylglycerol(n-C18_1) [cytosol] + 0.0053017 Digalactosyl-diacylglycerol(n-C18_2) [cytosol] + 0.011532 Digalactosyl-diacylglycerol(n-C18_3) [cytosol] + 0.00015136 Digalactosyl-diacylglycerol(n-C18_3) [cytosol] + 0.00062563 Digalactosyl-diacylglycerol(n-C18_4) [cytosol] + 0.030329 1,2-Diacyl-3-beta-D-galactosyl-sn-glycerol (n-C16) [cytosol] + 0.0017653 1,2-Diacyl-3-beta-D-galactosyl-sn-glycerol (n-C16_1) [cytosol] + 7.8137e-05 1,2-Diacyl-3-beta-D-galactosyl-sn-glycerol (n-C18_0) [cytosol] + 0.00072349 1,2-Diacyl-3-beta-D-galactosyl-sn-glycerol (n-C18_1) [cytosol] + 0.00072349 1,2-Diacyl-3-beta-D-galactosyl-sn-glycerol (n-C18_1) [cytosol] + 0.0096572 1,2-Diacyl-3-beta-D-galactosyl-sn-glycerol (n-C18_2) [cytosol] + 0.014397 1,2-Diacyl-3-beta-D-galactosyl-sn-glycerol (n-C18_3) [cytosol] + 7.2349e-05 1,2-Diacyl-3-beta-D-galactosyl-sn-glycerol (n-C18_3) [cytosol] + 0.00043409 1,2-Diacyl-3-beta-D-galactosyl-sn-glycerol (n-C18_4) [cytosol] + 0.0079965 Phosphatidylglycerol (dihexadecanoyl, n-C16_0) [cytosol] + 0.00013632 Phosphatidylglycerol (dihexadec-9-enoyl, n-C16_1) [cytosol] + 0.00027416 Phosphatidylglycerol (dioctadecanoyl, n-C18_0) [cytosol] + 0.00051025 Phosphatidylglycerol (dioctadec-enoyl, n-C18_1) [cytosol] + 0.00051025 Phosphatidylglycerol (dioctadec-9-enoyl, n-C18_1) [cytosol] + 0.0051823 Phosphatidylglycerol (dioctadec-9-12-dienoyl, n-C18_2) [cytosol] + 1e-06 Phosphatidylglycerol (dioctadec-6-9-12-trienoyl, n-C18_3) [cytosol] + 0.0012947 Phosphatidylglycerol (dioctadec-9-12-15-trienoyl, n-C18_3) [cytosol] + 1e-06 Phosphatidylglycerol (dioctadec-6-9-12-15-tetraenoyl, n-C18_4) [cytosol] + 0.023887 Sulfoquinovosyldiacylglycerol (n-C16_0) [cytosol] + 0.0027596 Sulfoquinovosyldiacylglycerol (n-C16_1) [cytosol] + 0.00052434 Sulfoquinovosyldiacylglycerol (n-C18_0) [cytosol] + 0.0030684 Sulfoquinovosyldiacylglycerol (n-C18_1) [cytosol] + 0.0030684 Sulfoquinovosyldiacylglycerol (n-C18_1) [cytosol] + 0.0081564 Sulfoquinovosyldiacylglycerol (n-C18_2) [cytosol] + 0.00025246 Sulfoquinovosyldiacylglycerol (n-C18_3) [cytosol] + 0.00034956 Sulfoquinovosyldiacylglycerol (n-C18_3) [cytosol] + 1e-06 Sulfoquinovosyldiacylglycerol (n-C18_4) [cytosol] → 38.39 ADP [cytosol] + 38.39 H+ [cytosol] + 38.3862 Orthophosphate [cytosol] + 0.63107 Diphosphate [cytosol]. Mixotrophic Biomass Growth, no gene assigned.
- 0.000223 10-Formyltetrahydrofolate [cytosol] + 0.000223 5-Methyltetrahydrofolate [cytosol] + 0.000279 Acetyl-CoA [cytosol] + 0.000223 Cobamide coenzyme [cytosol] + 0.39075 L-Alanine [cytosol] + 0.000223 S-Adenosyl-L-methionine [cytosol] + 0.23195 L-Arginine [cytosol] + 0.18658 L-Asparagine [cytosol] + 0.23149 L-Aspartate [cytosol] + 0.00026324 alpha-Tocopherol [cytosol] + 39.3462 ATP [cytosol] + 0.0034222 beta-Carotene [cytosol] + 1.4478e-05 beta-Tocopherol [cytosol] + 0.004512 Calcium cation [cytosol] + 0.021191 Chlorophyll a [cytosol] + 0.000223 Chorismate [cytosol] + 0.0001675 CoA [cytosol] + 0.0030293 Cobalt ion [cytosol] + 0.1241 CTP [cytosol] + 0.003008 Copper [cytosol] + 0.045834 L-Cysteine [cytosol] + 0.026311 dATP [cytosol] + 0.024022 dCTP [cytosol] + 0.024092 dGTP [cytosol] + 0.00022376 delta-Tocopherol [cytosol] + 0.026402 dTTP [cytosol] + 0.025228 Peptidoglycan [periplasm] + 0.0025182 Echinenone [cytosol] + 0.0002233 FAD [cytosol] + 0.006816 Fe2+ [cytosol] + 0.006816 Fe3+ [cytosol] + 0.0016142 gamma-Carotene [cytosol] + 0.25602 L-Glutamine [cytosol] + 0.27871 L-Glutamate [cytosol] + 0.33982 Glycine [cytosol] + 0.000223 Glutathione [cytosol] + 1.4478e-05 gamma-Tocopherol [cytosol] + 0.13259 GTP [cytosol] + 34.6099 H2O [cytosol] + 0.000223 Heme A [cytosol] + 0.000223 Heme O [cytosol] + 0.085649 L-Histidine [cytosol] + 0.28889 L-Isoleucine [cytosol] + 0.1692 Potassium cation [cytosol] + 0.52501 L-Leucine [cytosol] + 0.025228 Lipid A disaccharide [cytosol] + 0.1926 L-Lysine [cytosol] + 3.1267e-05 Malonyl-CoA [cytosol] + 0.090279 L-Methionine [cytosol] + 0.0075733 Magnesium cation [cytosol] + 0.0002233 5,10-Methylenetetrahydrofolate [cytosol] + 0.003029 Manganese [cytosol] + 0.0030293 Molybdate [cytosol] + 0.003787 Sodium cation [cytosol] + 0.0017867 NAD+ [cytosol] + 4.4667e-05 NADH [cytosol] + 0.00011167 NADP+ [cytosol] + 0.000335 NADPH [cytosol] + 0.01136 NH4+ [cytosol] + 0.18473 L-Phenylalanine [cytosol] + 0.00022333 Heme [cytosol] + 0.0016444 Phylloquinone [cytosol] + 0.23611 L-Proline [cytosol] + 0.03327 Putrescine [cytosol] + 0.00022333 Riboflavin [cytosol] + 0.26713 L-Serine [cytosol] + 0.003787 Sulfate [cytosol] + 0.0067443 Spermidine [cytosol] + 9.8267e-05 Succinyl-CoA [cytosol] + 0.00022333 Tetrahydrofolate [cytosol] + 0.25278 L-Threonine [cytosol] + 0.071297 L-Tryptophan [cytosol] + 0.13426 L-Tyrosine [cytosol] + 5.353e-05 di-trans,poly-cis-Undecaprenyl diphosphate [cytosol] + 0.13735 UTP [cytosol] + 0.31019 L-Valine [cytosol] + 0.0029056 Zeaxanthin [cytosol] + 0.003008 Zinc cation [cytosol] + 0.020767 Digalactosyl-diacylglycerol(n-C16) [cytosol] + 0.0015338 Digalactosyl-diacylglycerol(n-C16_1) [cytosol] + 0.0003552 Digalactosyl-diacylglycerol(n-C18_0) [cytosol] + 0.00046418 Digalactosyl-diacylglycerol(n-C18_1) [cytosol] + 0.00046418 Digalactosyl-diacylglycerol(n-C18_1) [cytosol] + 0.0053017 Digalactosyl-diacylglycerol(n-C18_2) [cytosol] + 0.011532 Digalactosyl-diacylglycerol(n-C18_3) [cytosol] + 0.00015136 Digalactosyl-diacylglycerol(n-C18_3) [cytosol] + 0.00062563 Digalactosyl-diacylglycerol(n-C18_4) [cytosol] + 0.030329 1,2-Diacyl-3-beta-D-galactosyl-sn-glycerol (n-C16) [cytosol] + 0.0017653 1,2-Diacyl-3-beta-D-galactosyl-sn-glycerol (n-C16_1) [cytosol] + 7.8137e-05 1,2-Diacyl-3-beta-D-galactosyl-sn-glycerol (n-C18_0) [cytosol] + 0.00072349 1,2-Diacyl-3-beta-D-galactosyl-sn-glycerol (n-C18_1) [cytosol] + 0.00072349 1,2-Diacyl-3-beta-D-galactosyl-sn-glycerol (n-C18_1) [cytosol] + 0.0096572 1,2-Diacyl-3-beta-D-galactosyl-sn-glycerol (n-C18_2) [cytosol] + 0.014397 1,2-Diacyl-3-beta-D-galactosyl-sn-glycerol (n-C18_3) [cytosol] + 7.2349e-05 1,2-Diacyl-3-beta-D-galactosyl-sn-glycerol (n-C18_3) [cytosol] + 0.00043409 1,2-Diacyl-3-beta-D-galactosyl-sn-glycerol (n-C18_4) [cytosol] + 0.0079965 Phosphatidylglycerol (dihexadecanoyl, n-C16_0) [cytosol] + 0.00013632 Phosphatidylglycerol (dihexadec-9-enoyl, n-C16_1) [cytosol] + 0.00027416 Phosphatidylglycerol (dioctadecanoyl, n-C18_0) [cytosol] + 0.00051025 Phosphatidylglycerol (dioctadec-enoyl, n-C18_1) [cytosol] + 0.00051025 Phosphatidylglycerol (dioctadec-9-enoyl, n-C18_1) [cytosol] + 0.0051823 Phosphatidylglycerol (dioctadec-9-12-dienoyl, n-C18_2) [cytosol] + 1e-06 Phosphatidylglycerol (dioctadec-6-9-12-trienoyl, n-C18_3) [cytosol] + 0.0012947 Phosphatidylglycerol (dioctadec-9-12-15-trienoyl, n-C18_3) [cytosol] + 1e-06 Phosphatidylglycerol (dioctadec-6-9-12-15-tetraenoyl, n-C18_4) [cytosol] + 0.023887 Sulfoquinovosyldiacylglycerol (n-C16_0) [cytosol] + 0.0027596 Sulfoquinovosyldiacylglycerol (n-C16_1) [cytosol] + 0.00052434 Sulfoquinovosyldiacylglycerol (n-C18_0) [cytosol] + 0.0030684 Sulfoquinovosyldiacylglycerol (n-C18_1) [cytosol] + 0.0030684 Sulfoquinovosyldiacylglycerol (n-C18_1) [cytosol] + 0.0081564 Sulfoquinovosyldiacylglycerol (n-C18_2) [cytosol] + 0.00025246 Sulfoquinovosyldiacylglycerol (n-C18_3) [cytosol] + 0.00034956 Sulfoquinovosyldiacylglycerol (n-C18_3) [cytosol] + 1e-06 Sulfoquinovosyldiacylglycerol (n-C18_4) [cytosol] → 39.21 ADP [cytosol] + 39.21 H+ [cytosol] + 39.2062 Orthophosphate [cytosol] + 0.63107 Diphosphate [cytosol]. Heterotrophic Biomass Growth, no gene assigned.

Inositol phosphate metabolism
- D-Glucose 6-phosphate → 1D-myo-Inositol 3-phosphate in the cytosol. myo-Inositol-1-phosphate synthase (EC 5.5.1.4), encoded by COBRAProtein242 or COBRAProtein161.
- H2O + 1D-myo-Inositol 3-phosphate → myo-Inositol + Orthophosphate in the cytosol. myo-inositol 1-phosphatase (EC 3.1.3.25), encoded by COBRAProtein243 or COBRAProtein244 or COBRAProtein245.

Cyanophycin metabolism
- L-Arginine + L-Aspartate + 2 ATP + Cyanophycin polymer → 2 ADP + Cyanophycin + 2 H+ + 2 Orthophosphate in the cytosol. cyanophycin synthetase (EC 6.3.2.29, 6.3.2.30), encoded by COBRAProtein568.
- Cyanophycin + 2 H2O → L-Arginine + L-Aspartate + Cyanophycin polymer in the cytosol. cyanophycinase (EC 3.4.15.6), encoded by COBRAProtein569.

tRNA biosynthesis
- FADH2 + 5,10-Methylenetetrahydrofolate + tRNA containing uridine at position 54 ⇌ FAD + Tetrahydrofolate + tRNA containing ribothymidine at position 54 in the cytosol. methylenetetrahydrofolate---tRNA-(uracil54-C5)-methyltransferase (FADH2-oxidizing) (EC 2.1.1.74), encoded by COBRAProtein800.
- S-Adenosyl-L-methionine + tRNA containing uridine at position 54 → S-Adenosyl-L-homocysteine + H+ + tRNA containing ribothymidine at position 54 in the cytosol. transfer RNA uracil54 5-methyltransferase (EC 2.1.1.35), encoded by COBRAProtein802.